Pseudomonas fluorescens PfO-1 SEED model (ModelSEED/ProjectNotebooks): Tryptophan synthesis
Organism: Pseudomonas fluorescens
9 reactions and 8 genes.

reaction | equation | compartment | EC | gene rule | PMID
rxn00727: Chorismate pyruvate-lyase (amino-accepting) | L-Glutamine + Chorismate -> Pyruvate + L-Glutamate + H+ + Anthranilate | cytosol | 4.1.3.27 | peg.4172 and peg.4175 | -
rxn00791: N-(5-Phospho-D-ribosyl)anthranilate:pyrophosphate | Anthranilate + PRPP -> PPi + N-5-phosphoribosyl-anthranilate | cytosol | 2.4.2.18 | peg.4171 | -
rxn02508: N-(5-Phospho-beta-D-ribosyl)anthranilate ketol-isomerase | N-5-phosphoribosyl-anthranilate <-> 1-(2-carboxyphenylamino)-1-deoxyribulose 5-phosphate | cytosol | 5.3.1.24 | peg.2216 | -
rxn02507: 1-(2-Carboxyphenylamino)-1-deoxy-D-ribulose-5-phosphate | H+ + 1-(2-carboxyphenylamino)-1-deoxyribulose 5-phosphate -> H2O + CO2 + Indoleglycerol phosphate | cytosol | 4.1.1.48 | peg.4170 | -
rxn01682: (1S,2R)-1-C-(indol-3-yl)glycerol 3-phosphate | Indoleglycerol phosphate <-> Glyceraldehyde3-phosphate + indol | cytosol | 4.1.2.8 | peg.90 and peg.91 | -
rxn01964: L-Serine hydro-lyase (adding indoleglycerol-phosphate) | L-Serine + Indoleglycerol phosphate <-> H2O + L-Tryptophan + Glyceraldehyde3-phosphate | cytosol | 4.2.1.20 | peg.90 and peg.91 | -
rxn00474: L-Serine hydro-lyase (adding indoleglycerol-phosphate) | L-Serine + indol <-> H2O + L-Tryptophan | cytosol | 4.2.1.20 | peg.90 and peg.91 | -
rxn03175: N-(5'-Phospho-D-ribosylformimino)-5-amino-1- | phosphoribosylformiminoaicar-phosphate <-> phosphoribulosylformimino-AICAR-phosphate | cytosol | 5.3.1.16 | peg.1922 | -
rxn00726: Chorismate pyruvate-lyase (amino-accepting) | NH3 + Chorismate -> H2O + Pyruvate + H+ + Anthranilate | cytosol | 4.1.3.27 | peg.4172 and peg.4175 | -

Genes: peg.4172, peg.4175, peg.1922, peg.90, peg.91, peg.2216, peg.4170, peg.4171